Path2Models BMID000000140757: Novobiocin biosynthesis
Organism: Buchnera aphidicola subsp. Acyrthosiphon pisum (strain LL01)
1 reaction and 1 gene.
The model assigns no subsystems; reactions are grouped by the KEGG pathway of their KEGG reaction, so a group may be only a fragment of its pathway. Arrows are two-way because the pipeline did not curate directions.

reaction | equation | compartment | EC | gene rule | PMID
L-tyrosine:2-oxoglutarate aminotransferase | 2-oxoglutarate + L-tyrosine zwitterion <=> 3-(4-hydroxyphenyl)pyruvate + L-glutamate | intracellular | 2.6.1.1, 2.6.1.5, 2.6.1.57, 2.6.1.9 | CWO_00490 | -